AGORA2 Variovorax paradoxus 4MFCol3 1: Glycerophospholipid metabolism (part 1 of 2)
Organism: Variovorax paradoxus 4MFCol3 1
180 reactions and 37 genes.

- 14-methyl-hexa-decanoyl-ACP + CoA <-> acyl carrier protein + fa12coa,Anteiso-C17:0 CoA Anteisoheptadecanoyl-CoA in the cytosol. 14-methyl-hexa-decanoyl-ACP[acyl-carrier-protein] transferase (EC 2.3.1.180), encoded by D461_RS0113505 or D461_RS0104110 or D461_RS0110600. MetaNetX MNXR53361.
- 2-methylbutanoyl-CoA(4-) + acyl carrier protein <-> 2-methylbutanoyl-ACP,2-methylbutyryl-ACP + CoA in the cytosol. 2-methylbutanoyl-CoA[acyl-carrier-protein] transferase (EC 2.3.1.180), encoded by D461_RS0110600 or D461_RS0104110 or D461_RS0113505. MetaNetX MNXR53357.
- 12-methyl-tetra-decanoyl-ACP + CoA <-> acyl carrier protein + fa4coa,Anteiso-C15:0 CoA Anteisopentadecanoyl-CoA in the cytosol. 12-methyl-tetra-decanoyl-ACP[acyl-carrier-protein] transferase (EC 2.3.1.180), encoded by D461_RS0110600 or D461_RS0104110 or D461_RS0113505. MetaNetX MNXR53360.
- acyl carrier protein + isobutyryl-CoA(4-) <-> 2-methylpropionyl-ACP,isobutyryl-ACP + CoA in the cytosol. 2-methylpropionyl-CoA[acyl-carrier-protein] transferase (EC 2.3.1.180), encoded by D461_RS0110600 or D461_RS0104110 or D461_RS0113505. MetaNetX MNXR53359.
- 14-methyl-pentadecanoyl-ACP + CoA <-> acyl carrier protein + fa6coa,Iso-C16:0 CoA Isohexadecanoyl-CoA in the cytosol. 14-methyl-pentadecanoyl-ACP[acyl-carrier-protein] transferase (EC 2.3.1.180), encoded by D461_RS0113505 or D461_RS0104110 or D461_RS0110600. MetaNetX MNXR53365.
- 15-methyl-hexa-decanoyl-ACP + CoA <-> acyl carrier protein + fa11coa, Iso-C17:0 CoA Isoheptadecanoyl-CoA in the cytosol. 15-methyl-hexa-decanoyl-ACP[acyl-carrier-protein] transferase (EC 2.3.1.180), encoded by D461_RS0104110 or D461_RS0113505 or D461_RS0110600. MetaNetX MNXR53363.
- 13-methyl-tetra-decanoyl-ACP + CoA <-> acyl carrier protein + fa3coa,Iso-C15:0 CoA Isopentadecanoyl-CoA in the cytosol. 13-methyl-tetra-decanoyl-ACP[acyl-carrier-protein] transferase (EC 2.3.1.180), encoded by D461_RS0110600 or D461_RS0104110 or D461_RS0113505. MetaNetX MNXR53362.
- 12-methyl-tridecanoyl-ACP + CoA <-> acyl carrier protein + fa1coa,Iso-C14:0 CoA Isotetradecanoyl-CoA in the cytosol. 12-methyl-tridecanoyl-ACP[acyl-carrier-protein] transferase (EC 2.3.1.180), encoded by D461_RS0113505 or D461_RS0104110 or D461_RS0110600. MetaNetX MNXR53364.
- acyl carrier protein + Isovaleryl-CoA <-> 3-methylbutanoyl-ACP,isovaleryl-ACP + CoA in the cytosol. 3-methylbutanoyl-CoA[acyl-carrier-protein] transferase (EC 2.3.1.180), encoded by D461_RS0113505 or D461_RS0104110 or D461_RS0110600. MetaNetX MNXR53358.
- CoA + Palmitoyl-ACP (n-C16:0ACP) <-> acyl carrier protein + Palmitoyl-CoA (n-C16:0CoA) in the cytosol. hexadecanoyl-ACP[acyl-carrier-protein] transferase (EC 2.3.1.180), encoded by D461_RS0104110 or D461_RS0113505 or D461_RS0110600. MetaNetX MNXR78083.
- CoA + Octadecanoyl-ACP (n-C18:0ACP) <-> acyl carrier protein + Stearoyl-CoA (n-C18:0CoA) in the cytosol. stearyl-ACP[acyl-carrier-protein] transferase (EC 2.3.1.180), encoded by D461_RS0110600 or D461_RS0113505 or D461_RS0104110. MetaNetX MNXR53368.
- CoA + Myristoyl-ACP (n-C14:0ACP) <-> acyl carrier protein + Tetradecanoyl-CoA (n-C14:0CoA) in the cytosol. tetradecanoyl-ACP[acyl-carrier-protein] transferase (EC 2.3.1.180), encoded by D461_RS0110600 or D461_RS0113505 or D461_RS0104110. MetaNetX MNXR53366.
- 1-tetradecanoyl-sn-glycerol 3-phosphate + Tetradecanoyl-CoA (n-C14:0CoA) -> CoA + 1,2-ditetradecanoyl-sn-glycerol 3-phosphate in the cytosol. myristoyl-1-acylglycerol-3-phosphate O-acyltransferase (EC 2.3.1.51), encoded by D461_RS0124190 or D461_RS33800 or D461_RS0107010. MetaNetX MNXR94333.
- CTP + H+ + 1,2-ditetradecanoyl-sn-glycerol 3-phosphate -> CDP-1,2-ditetradecanoylglycerol + Diphosphate in the cytosol. CDP-diacylglycerol synthetase (n-C14:0) (EC 2.7.7.41), encoded by D461_RS0123885 or D461_RS0116280 or D461_RS0107015. MetaNetX MNXR82152.
- CDP-1,2-ditetradecanoylglycerol + Glycerol 3-phosphate -> CMP + H+ + Phosphatidylglycerophosphate (ditetradecanoyl, n-C14:0) in the cytosol. Phosphatidylglycerol synthase (n-C14:0) (EC 2.7.8.5), encoded by D461_RS0123910 or D461_RS0102075. MetaNetX MNXR69693.
- H2O + Phosphatidylglycerophosphate (ditetradecanoyl, n-C14:0) -> Phosphatidylglycerol (ditetradecanoyl, n-C14:0) + phosphate in the cytosol. phosphatidylglycerol phosphate phosphatase (n-C14:0) (EC 3.1.3.27), encoded by D461_RS0109605 or D461_RS0129880. MetaNetX MNXR94243.
- 2 Phosphatidylglycerol (ditetradecanoyl, n-C14:0) <-> cardiolipin (tetratetradecanoyl, n-C14:0) + Glycerol in the cytosol. myristoyl-cardiolipin synthase (EC 2.7.8.-), encoded by D461_RS0102275 or D461_RS0116040 or D461_RS0123240 or D461_RS0132475 or D461_RS0105225 or D461_RS0127280 or D461_RS0131765 or D461_RS0100930 or D461_RS0109510. MetaNetX MNXR94338.
- 2 Phosphatidylglycerol (dihexadecanoyl, n-C16:0) <-> cardiolipin (tetrahexadecanoyl, n-C16:0) + Glycerol in the cytosol. palmitoyl-cardiolipin synthase (EC 2.7.8.-), encoded by D461_RS0100930 or D461_RS0109510 or D461_RS0127280 or D461_RS0131765 or D461_RS0102275 or D461_RS0116040 or D461_RS0123240 or D461_RS0132475 or D461_RS0105225. MetaNetX MNXR80553.
- 2 Phosphatidylglycerol (dioctadecanoyl, n-C18:0) <-> cardiolipin (tetraoctadecanoyl, n-C18:0) + Glycerol in the cytosol. stearoyl-cardiolipin synthase (EC 2.7.8.-), encoded by D461_RS0102275 or D461_RS0116040 or D461_RS0132475 or D461_RS0123240 or D461_RS0105225 or D461_RS0100930 or D461_RS0109510 or D461_RS0127280 or D461_RS0131765. MetaNetX MNXR80555.
- 2 Phosphatidylglycerol (12-methyl-tetradecanoyl, anteiso-C15) <-> cardiolipin (12-methyl-tetradecanoyl, anteiso-C15) + Glycerol in the cytosol. anteisopentadecanoyl-cardiolipin synthase (EC 2.7.8.-), encoded by D461_RS0100930 or D461_RS0109510 or D461_RS0131765 or D461_RS0127280 or D461_RS0116040 or D461_RS0102275 or D461_RS0105225 or D461_RS0132475 or D461_RS0123240. MetaNetX MNXR80560.
- 2 Phosphatidylglycerol (14-methyl-hexadecanoyl, anteiso-C17) <-> cardiolipin (14-methyl-hexadecanoyl, anteiso-C17) + Glycerol in the cytosol. anteisoheptadecanoyl-cardiolipin synthase (EC 2.7.8.-), encoded by D461_RS0109510 or D461_RS0100930 or D461_RS0131765 or D461_RS0127280 or D461_RS0102275 or D461_RS0116040 or D461_RS0105225 or D461_RS0123240 or D461_RS0132475. MetaNetX MNXR80557.
- 2 Phosphatidylglycerol (12-methyltridecanoyl, iso-C14) <-> cardiolipin (12-methyl-tridecanoyl, iso-C14) + Glycerol in the cytosol. isotetradecanoyl-cardiolipin synthase (EC 2.7.8.-), encoded by D461_RS0109510 or D461_RS0100930 or D461_RS0127280 or D461_RS0131765 or D461_RS0123240 or D461_RS0132475 or D461_RS0105225 or D461_RS0102275 or D461_RS0116040. MetaNetX MNXR80558.
- 2 Phosphatidylglycerol (13-methyltetradecanoyl, iso-C15) <-> cardiolipin (13-methyl-tetradecanoyl, iso-C15) + Glycerol in the cytosol. isopentadecanoyl-cardiolipin synthase (EC 2.7.8.-), encoded by D461_RS0100930 or D461_RS0109510 or D461_RS0127280 or D461_RS0131765 or D461_RS0132475 or D461_RS0123240 or D461_RS0105225 or D461_RS0102275 or D461_RS0116040. MetaNetX MNXR80559.
- 2 Phosphatidylglycerol (14-methylpentadecanoyl, iso-C16) <-> cardiolipin (14-methyl-pentadecanoyl, iso-C16) + Glycerol in the cytosol. isohexadecanoyl-cardiolipin synthase (EC 2.7.8.-), encoded by D461_RS0100930 or D461_RS0109510 or D461_RS0131765 or D461_RS0127280 or D461_RS0116040 or D461_RS0102275 or D461_RS0105225 or D461_RS0123240 or D461_RS0132475. MetaNetX MNXR80561.
- 2 Phosphatidylglycerol (15-methyl-hexadecanoyl, iso-C17) <-> cardiolipin (15-methyl-hexadecanoyl, iso-C17) + Glycerol in the cytosol. isoheptadecanoyl-cardiolipin synthase (EC 2.7.8.-), encoded by D461_RS0109510 or D461_RS0100930 or D461_RS0131765 or D461_RS0127280 or D461_RS0116040 or D461_RS0102275 or D461_RS0105225 or D461_RS0123240 or D461_RS0132475. MetaNetX MNXR80556.
- ATP + Glycerol -> ADP + Glycerol 3-phosphate + H+ in the cytosol. Glycerol Kinase (EC 2.7.1.30), encoded by D461_RS0120745 or D461_RS0122155. Rhea 21647; KEGG R00847; MetaNetX MNXR100348.
- Dodecanoyl-ACP (n-C12:0ACP) + Glycerol 3-phosphate -> 1-acyl-sn-glycerol 3-phosphate(2-) + acyl carrier protein in the cytosol. glycerol-3-phosphate acyltransferase (C12:0) (EC 2.3.1.15), encoded by D461_RS0119165 and D461_RS0104100. MetaNetX MNXR55513.
- 1-acyl-sn-glycerol 3-phosphate(2-) + Dodecanoyl-ACP (n-C12:0ACP) -> acyl carrier protein + 1,2-didodecanoyl-sn-glycerol 3-phosphate in the cytosol. 1-tetradecanoyl-sn-glycerol 3-phosphate O-acyltransferase (n-C12:0) (EC 2.3.1.51), encoded by D461_RS0107010 or D461_RS33800 or D461_RS0124190. MetaNetX MNXR68311.
- CTP + H+ + 1,2-didodecanoyl-sn-glycerol 3-phosphate -> CDP-1,2-didodecanoylglycerol + Diphosphate in the cytosol. CDP-diacylglycerol synthetase (n-C12:0) (EC 2.7.7.41), encoded by D461_RS0123885 or D461_RS0116280 or D461_RS0107015. MetaNetX MNXR68647.
- CDP-1,2-didodecanoylglycerol + Glycerol 3-phosphate -> CMP + H+ + Phosphatidylglycerophosphate (didodecanoyl, n-C12:0) in the cytosol. Phosphatidylglycerol synthase (n-C12:0) (EC 2.7.8.5), encoded by D461_RS0102075 or D461_RS0123910. MetaNetX MNXR69692.
- H2O + Phosphatidylglycerophosphate (didodecanoyl, n-C12:0) -> Phosphatidylglycerol (didodecanoyl, n-C12:0) + phosphate in the cytosol. phosphatidylglycerol phosphate phosphatase (n-C14:0) (EC 3.1.3.27), encoded by D461_RS0109605 or D461_RS0129880. MetaNetX MNXR69680.
- CDP-1,2-didodecanoylglycerol + L-serine -> CMP + H+ + phosphatidylserine (didodecanoyl, n-C12:0) in the cytosol. Phosphatidylserine syntase (n-C12:0) (EC 2.7.8.8), encoded by D461_RS0120445 or D461_RS0123110. MetaNetX MNXR69812.
- H+ + phosphatidylserine (didodecanoyl, n-C12:0) -> CO2 + phosphatidylethanolamine (didodecanoyl, n-C12:0) in the cytosol. Phosphatidylserine decarboxylase (n-C12:0) (EC 4.1.1.65), encoded by D461_RS0102415. MetaNetX MNXR84034.
- 1-acyl-sn-glycerol 3-phosphate(2-) + H2O -> laurate + Glycerol 3-phosphate + H+ in the cytosol. Lysophospholipase L1 (2-acylglycerophosphotidate, n-C12:0) (EC 3.1.1.5), encoded by D461_RS0105390. MetaNetX MNXR3269.
- Glycerol 3-phosphate + Myristoyl-ACP (n-C14:0ACP) -> 1-tetradecanoyl-sn-glycerol 3-phosphate + acyl carrier protein in the cytosol. glycerol-3-phosphate acyltransferase (C14:0) (EC 2.3.1.15), encoded by D461_RS0119165 and D461_RS0104100. MetaNetX MNXR69065.
- 1-tetradecanoyl-sn-glycerol 3-phosphate + Myristoyl-ACP (n-C14:0ACP) -> acyl carrier protein + 1,2-ditetradecanoyl-sn-glycerol 3-phosphate in the cytosol. 1-tetradecanoyl-sn-glycerol 3-phosphate O-acyltransferase (n-C14:0) (EC 2.3.1.51), encoded by D461_RS0107010 or D461_RS0124190 or D461_RS33800. MetaNetX MNXR81582.
- 1-tetradecanoyl-sn-glycerol 3-phosphate + H2O -> Glycerol 3-phosphate + H+ + tetradecanoate (n-C14:0) in the cytosol. Lysophospholipase L1 (2-acylglycerophosphotidate, n-C14:0) (EC 3.1.1.5), encoded by D461_RS0105390. MetaNetX MNXR3270.
- Glycerol 3-phosphate + cis-tetradec-7-enoyl-[acyl-carrier protein] (n-C14:1) -> 1-tetradec-7-enoyl-sn-glycerol 3-phosphate + acyl carrier protein in the cytosol. glycerol-3-phosphate acyltransferase (C14:1) (EC 2.3.1.15), encoded by D461_RS0119165 and D461_RS0104100. MetaNetX MNXR69066.
- 1-tetradec-7-enoyl-sn-glycerol 3-phosphate + cis-tetradec-7-enoyl-[acyl-carrier protein] (n-C14:1) -> acyl carrier protein + 1,2-ditetradec-7-enoyl-sn-glycerol 3-phosphate in the cytosol. 1-tetradec-7-enoyl-sn-glycerol 3-phosphate O-acyltransferase (n-C14:1) (EC 2.3.1.51), encoded by D461_RS0107010 or D461_RS0124190 or D461_RS33800. MetaNetX MNXR68313.
- CTP + H+ + 1,2-ditetradec-7-enoyl-sn-glycerol 3-phosphate -> CDP-1,2-ditetradec-7-enoylglycerol + Diphosphate in the cytosol. CDP-diacylglycerol synthetase (n-C14:1) (EC 2.7.7.41), encoded by D461_RS0107015 or D461_RS0116280 or D461_RS0123885. MetaNetX MNXR68649.
- CDP-1,2-ditetradec-7-enoylglycerol + Glycerol 3-phosphate -> CMP + H+ + Phosphatidylglycerophosphate (ditetradec-7-enoyl, n-C14:1) in the cytosol. Phosphatidylglycerol synthase (n-C14:1) (EC 2.7.8.5), encoded by D461_RS0123910 or D461_RS0102075. MetaNetX MNXR69694.
- H2O + Phosphatidylglycerophosphate (ditetradec-7-enoyl, n-C14:1) -> Phosphatidylglycerol (ditetradec-7-enoyl, n-C14:1) + phosphate in the cytosol. phosphatidylglycerol phosphate phosphatase (n-C14:1) (EC 3.1.3.27), encoded by D461_RS0109605 or D461_RS0129880. MetaNetX MNXR94244.
- CDP-1,2-ditetradec-7-enoylglycerol + L-serine -> CMP + H+ + phosphatidylserine (ditetradec-7-enoyl, n-C14:1) in the cytosol. Phosphatidylserine syntase (n-C14:1) (EC 2.7.8.8), encoded by D461_RS0120445 or D461_RS0123110. MetaNetX MNXR69814.
- H+ + phosphatidylserine (ditetradec-7-enoyl, n-C14:1) -> CO2 + phosphatidylethanolamine (ditetradec-7-enoyl, n-C14:1) in the cytosol. Phosphatidylserine decarboxylase (n-C14:1) (EC 4.1.1.65), encoded by D461_RS0102415. MetaNetX MNXR94266.
- 1-tetradec-7-enoyl-sn-glycerol 3-phosphate + H2O -> Glycerol 3-phosphate + H+ + tetradecenoate (n-C14:1) in the cytosol. Lysophospholipase L1 (2-acylglycerophosphotidate, n-C14:1) (EC 3.1.1.5), encoded by D461_RS0105390. MetaNetX MNXR69333.
- Glycerol 3-phosphate + Palmitoyl-ACP (n-C16:0ACP) -> 1-hexadecanoyl-sn-glycerol 3-phosphate + acyl carrier protein in the cytosol. glycerol-3-phosphate acyltransferase (C16:0) (EC 2.3.1.15), encoded by D461_RS0119165 and D461_RS0104100. MetaNetX MNXR69067.
- 1-hexadecanoyl-sn-glycerol 3-phosphate + Palmitoyl-CoA (n-C16:0CoA) -> CoA + 1,2-dihexadecanoyl-sn-glycerol 3-phosphate in the cytosol. palmitoyl-1-acylglycerol-3-phosphate O-acyltransferase (EC 2.3.1.51), encoded by D461_RS33800 or D461_RS0124190 or D461_RS0107010. MetaNetX MNXR94332.
- CTP + H+ + 1,2-dihexadecanoyl-sn-glycerol 3-phosphate -> CDP-1,2-dihexadecanoylglycerol + Diphosphate in the cytosol. CDP-diacylglycerol synthetase (n-C16:0) (EC 2.7.7.41), encoded by D461_RS0107015 or D461_RS0116280 or D461_RS0123885. MetaNetX MNXR82153.
- CDP-1,2-dihexadecanoylglycerol + Glycerol 3-phosphate -> CMP + H+ + Phosphatidylglycerophosphate (dihexadecanoyl, n-C16:0) in the cytosol. Phosphatidylglycerol synthase (n-C16:0) (EC 2.7.8.5), encoded by D461_RS0123910 or D461_RS0102075. MetaNetX MNXR69695.
- H2O + Phosphatidylglycerophosphate (dihexadecanoyl, n-C16:0) -> Phosphatidylglycerol (dihexadecanoyl, n-C16:0) + phosphate in the cytosol. phosphatidylglycerol phosphate phosphatase (n-C16:0) (EC 3.1.3.27), encoded by D461_RS0109605 or D461_RS0129880. MetaNetX MNXR69683.
- CDP-1,2-dihexadecanoylglycerol + L-serine -> CMP + H+ + phosphatidylserine (dihexadecanoyl, n-C16:0) in the cytosol. Phosphatidylserine syntase (n-C16:0) (EC 2.7.8.8), encoded by D461_RS0123110 or D461_RS0120445. MetaNetX MNXR69815.
- H+ + phosphatidylserine (dihexadecanoyl, n-C16:0) -> CO2 + phosphatidylethanolamine (dihexadecanoyl, n-C16:0) in the cytosol. Phosphatidylserine decarboxylase (n-C16:0) (EC 4.1.1.65), encoded by D461_RS0102415. MetaNetX MNXR69804.
- 1-hexadecanoyl-sn-glycerol 3-phosphate + Palmitoyl-ACP (n-C16:0ACP) -> acyl carrier protein + 1,2-dihexadecanoyl-sn-glycerol 3-phosphate in the cytosol. 1-hexadecanoyl-sn-glycerol 3-phosphate O-acyltransferase (n-C16:0) (EC 2.3.1.51), encoded by D461_RS33800 or D461_RS0124190 or D461_RS0107010. MetaNetX MNXR81583.
- 1-hexadecanoyl-sn-glycerol 3-phosphate + H2O -> Glycerol 3-phosphate + H+ + Hexadecanoate (n-C16:0) in the cytosol. Lysophospholipase L1 (2-acylglycerophosphotidate, n-C16:0) (EC 3.1.1.5), encoded by D461_RS0105390. MetaNetX MNXR69334.
- Glycerol 3-phosphate + cis-hexadec-9-enoyl-[acyl-carrier protein] (n-C16:1) -> 1-hexadec-9-enoyl-sn-glycerol 3-phosphate + acyl carrier protein in the cytosol. glycerol-3-phosphate acyltransferase (C16:1) (EC 2.3.1.15), encoded by D461_RS0104100 and D461_RS0119165. MetaNetX MNXR82925.
- 1-hexadec-9-enoyl-sn-glycerol 3-phosphate + cis-hexadec-9-enoyl-[acyl-carrier protein] (n-C16:1) -> acyl carrier protein + 1,2-dihexadec-9-enoyl-sn-glycerol 3-phosphate in the cytosol. 1-hexadec-7-enoyl-sn-glycerol 3-phosphate O-acyltransferase (n-C16:1) (EC 2.3.1.51), encoded by D461_RS0107010 or D461_RS0124190 or D461_RS33800. MetaNetX MNXR81585.
- CTP + H+ + 1,2-dihexadec-9-enoyl-sn-glycerol 3-phosphate -> CDP-1,2-dihexadec-9-enoylglycerol + Diphosphate in the cytosol. CDP-diacylglycerol synthetase (n-C16:1) (EC 2.7.7.41), encoded by D461_RS0123885 or D461_RS0116280 or D461_RS0107015. MetaNetX MNXR68652.
- CDP-1,2-dihexadec-9-enoylglycerol + Glycerol 3-phosphate -> CMP + H+ + Phosphatidylglycerophosphate (dihexadec-9-enoyl, n-C16:1) in the cytosol. Phosphatidylglycerol synthase (n-C16:1) (EC 2.7.8.5), encoded by D461_RS0123910 or D461_RS0102075. MetaNetX MNXR69697.
- H2O + Phosphatidylglycerophosphate (dihexadec-9-enoyl, n-C16:1) -> Phosphatidylglycerol (dihexadec-9-enoyl, n-C16:1) + phosphate in the cytosol. phosphatidylglycerol phosphate phosphatase (n-C16:1) (EC 3.1.3.27), encoded by D461_RS0109605 or D461_RS0129880. MetaNetX MNXR69685.
- CDP-1,2-dihexadec-9-enoylglycerol + L-serine -> CMP + H+ + phosphatidylserine (dihexadec-9-enoyl, n-C16:1) in the cytosol. Phosphatidylserine syntase (n-C16:1) (EC 2.7.8.8), encoded by D461_RS0123110 or D461_RS0120445. MetaNetX MNXR69816.
- H+ + phosphatidylserine (dihexadec-9-enoyl, n-C16:1) -> CO2 + phosphatidylethanolamine (dihexadec-9enoyl, n-C16:1) in the cytosol. Phosphatidylserine decarboxylase (n-C16:1) (EC 4.1.1.65), encoded by D461_RS0102415. MetaNetX MNXR84036.
- 1-hexadec-9-enoyl-sn-glycerol 3-phosphate + H2O -> Glycerol 3-phosphate + H+ + Hexadecenoate (n-C16:1) in the cytosol. Lysophospholipase L1 (2-acylglycerophosphotidate, n-C16:1) (EC 3.1.1.5), encoded by D461_RS0105390. MetaNetX MNXR80380.
- Glycerol 3-phosphate + Octadecanoyl-ACP (n-C18:0ACP) -> 1-octadecanoyl-sn-glycerol 3-phosphate + acyl carrier protein in the cytosol. glycerol-3-phosphate acyltransferase (C18:0) (EC 2.3.1.15), encoded by D461_RS0104100 and D461_RS0119165. MetaNetX MNXR82926.
- 1-octadecanoyl-sn-glycerol 3-phosphate + Stearoyl-CoA (n-C18:0CoA) -> CoA + 1,2-dioctadecanoyl-sn-glycerol 3-phosphate in the cytosol. stearoyl-1-acylglycerol-3-phosphate O-acyltransferase (EC 2.3.1.51), encoded by D461_RS0124190 or D461_RS33800 or D461_RS0107010. MetaNetX MNXR94334.
- CTP + H+ + 1,2-dioctadecanoyl-sn-glycerol 3-phosphate -> CDP-1,2-dioctadecanoylglycerol + Diphosphate in the cytosol. CDP-diacylglycerol synthetase (n-C18:0) (EC 2.7.7.41), encoded by D461_RS0107015 or D461_RS0123885 or D461_RS0116280. MetaNetX MNXR82154.
- CDP-1,2-dioctadecanoylglycerol + Glycerol 3-phosphate -> CMP + H+ + Phosphatidylglycerophosphate (dioctadecanoyl, n-C18:0) in the cytosol. Phosphatidylglycerol synthase (n-C18:0) (EC 2.7.8.5), encoded by D461_RS0102075 or D461_RS0123910. MetaNetX MNXR69698.
- H2O + Phosphatidylglycerophosphate (dioctadecanoyl, n-C18:0) -> Phosphatidylglycerol (dioctadecanoyl, n-C18:0) + phosphate in the cytosol. phosphatidylglycerol phosphate phosphatase (n-C18:0) (EC 3.1.3.27), encoded by D461_RS0109605 or D461_RS0129880. MetaNetX MNXR69686.
- CDP-1,2-dioctadecanoylglycerol + L-serine -> CMP + H+ + phosphatidylserine (dioctadecanoyl, n-C18:0) in the cytosol. Phosphatidylserine syntase (n-C18:0) (EC 2.7.8.8), encoded by D461_RS0123110 or D461_RS0120445. MetaNetX MNXR69817.
- H+ + phosphatidylserine (dioctadecanoyl, n-C18:0) -> CO2 + phosphatidylethanolamine (dioctadecanoyl, n-C18:0) in the cytosol. Phosphatidylserine decarboxylase (n-C18:0) (EC 4.1.1.65), encoded by D461_RS0102415. MetaNetX MNXR69806.
- 1-octadecanoyl-sn-glycerol 3-phosphate + Octadecanoyl-ACP (n-C18:0ACP) -> acyl carrier protein + 1,2-dioctadecanoyl-sn-glycerol 3-phosphate in the cytosol. 1-octadecanoyl-sn-glycerol 3-phosphate O-acyltransferase (n-C18:0) (EC 2.3.1.51), encoded by D461_RS0107010 or D461_RS33800 or D461_RS0124190. MetaNetX MNXR81586.
- 1-octadecanoyl-sn-glycerol 3-phosphate + H2O -> Glycerol 3-phosphate + H+ + octadecanoate (n-C18:0) in the cytosol. Lysophospholipase L1 (2-acylglycerophosphotidate, n-C18:0) (EC 3.1.1.5), encoded by D461_RS0105390. MetaNetX MNXR69336.
- Glycerol 3-phosphate + cis-octadec-11-enoyl-[acyl-carrier protein] (n-C18:1) -> 1-octadec-11-enoyl-sn-glycerol 3-phosphate + acyl carrier protein in the cytosol. glycerol-3-phosphate acyltransferase (C18:1) (EC 2.3.1.15), encoded by D461_RS0119165 and D461_RS0104100. MetaNetX MNXR82928.
- 1-octadec-11-enoyl-sn-glycerol 3-phosphate + cis-octadec-11-enoyl-[acyl-carrier protein] (n-C18:1) -> acyl carrier protein + 1,2-dioctadec-11-enoyl-sn-glycerol 3-phosphate in the cytosol. 1-octadec-7-enoyl-sn-glycerol 3-phosphate O-acyltransferase (n-C18:1) (EC 2.3.1.51), encoded by D461_RS33800 or D461_RS0124190 or D461_RS0107010. MetaNetX MNXR81588.
- CTP + H+ + 1,2-dioctadec-11-enoyl-sn-glycerol 3-phosphate -> CDP-1,2-dioctadec-11-enoylglycerol + Diphosphate in the cytosol. CDP-diacylglycerol synthetase (n-C18:1) (EC 2.7.7.41), encoded by D461_RS0116280 or D461_RS0123885 or D461_RS0107015. MetaNetX MNXR68654.
- CDP-1,2-dioctadec-11-enoylglycerol + Glycerol 3-phosphate -> CMP + H+ + Phosphatidylglycerophosphate (dioctadec-11-enoyl, n-C18:1) in the cytosol. Phosphatidylglycerol synthase (n-C18:1) (EC 2.7.8.5), encoded by D461_RS0123910 or D461_RS0102075. MetaNetX MNXR69699.
- H2O + Phosphatidylglycerophosphate (dioctadec-11-enoyl, n-C18:1) -> Phosphatidylglycerol (dioctadec-11-enoyl, n-C18:1) + phosphate in the cytosol. phosphatidylglycerol phosphate phosphatase (n-C18:1) (EC 3.1.3.27), encoded by D461_RS0109605 or D461_RS0129880. MetaNetX MNXR69687.
- CDP-1,2-dioctadec-11-enoylglycerol + L-serine -> CMP + H+ + phosphatidylserine (dioctadec-11-enoyl, n-C18:1) in the cytosol. Phosphatidylserine syntase (n-C18:1) (EC 2.7.8.8), encoded by D461_RS0120445 or D461_RS0123110. MetaNetX MNXR69818.
- H+ + phosphatidylserine (dioctadec-11-enoyl, n-C18:1) -> CO2 + phosphatidylethanolamine (dioctadec-11-enoyl, n-C18:1) in the cytosol. Phosphatidylserine decarboxylase (n-C18:1) (EC 4.1.1.65), encoded by D461_RS0102415. MetaNetX MNXR69807.
- 1-octadec-11-enoyl-sn-glycerol 3-phosphate + H2O -> Glycerol 3-phosphate + H+ + octadecenoate (n-C18:1) in the cytosol. Lysophospholipase L1 (2-acylglycerophosphotidate, n-C18:1) (EC 3.1.1.5), encoded by D461_RS0105390. MetaNetX MNXR69337.
- fa4coa,Anteiso-C15:0 CoA Anteisopentadecanoyl-CoA + Glycerol 3-phosphate + H+ -> 1-anteisopentadecanoyl-sn-glycerol 3-phosphate (12-methyl-tetradecanoyl, anteiso-C15) + CoA in the cytosol. anteisopentadecanoyl-glycerol-3-phosphate O-acyltransferase (EC 2.3.1.15), encoded by D461_RS0119165 and D461_RS0104100. MetaNetX MNXR28666.
- 1-anteisopentadecanoyl-sn-glycerol 3-phosphate (12-methyl-tetradecanoyl, anteiso-C15) + fa4coa,Anteiso-C15:0 CoA Anteisopentadecanoyl-CoA -> CoA + H+ + 1,2-dianteisopentadecanoyl-sn-glycerol 3-phosphate (12-methyl-tetradecanoyl, anteiso-C15) in the cytosol. anteisopentadecanoyl-1-acylglycerol-3-phosphate O-acyltransferase (EC 2.3.1.51), encoded by D461_RS33800 or D461_RS0124190 or D461_RS0107010. MetaNetX MNXR28675.
- CTP + H+ + 1,2-dianteisopentadecanoyl-sn-glycerol 3-phosphate (12-methyl-tetradecanoyl, anteiso-C15) -> CDP-1,2-dianteisopentadecanoylglycerol (12-methyl-tetradecanoyl, anteiso-C15) + Diphosphate in the cytosol. anteisopentadecanoyl-phosphatidate cytidylyltransferase (EC 2.7.7.41), encoded by D461_RS0116280 or D461_RS0123885 or D461_RS0107015. MetaNetX MNXR80505.
- CDP-1,2-dianteisopentadecanoylglycerol (12-methyl-tetradecanoyl, anteiso-C15) + Glycerol 3-phosphate -> CMP + H+ + Phosphatidylglycerophosphate (12-methyl-tetradecanoyl, anteiso-C15) in the cytosol. anteisopentadecanoyl-CDPdiacylglycerolsn-glycerol-3-phosphate 3-phosphatidyltransferase (EC 2.7.8.5), encoded by D461_RS0123910 or D461_RS0102075. MetaNetX MNXR28720.
- H2O + Phosphatidylglycerophosphate (12-methyl-tetradecanoyl, anteiso-C15) -> Phosphatidylglycerol (12-methyl-tetradecanoyl, anteiso-C15) + phosphate in the cytosol. anteisopentadecanoyl-Phosphatidylglycerophosphate phosphohydrolase (EC 3.1.3.27), encoded by D461_RS0109605 or D461_RS0129880. MetaNetX MNXR28726.
- CDP-1,2-dianteisopentadecanoylglycerol (12-methyl-tetradecanoyl, anteiso-C15) + L-serine -> CMP + H+ + Phosphatidylserine (12-methyl-tetradecanoyl, anteiso-C15) in the cytosol. anteisopentadecanoyl-CDPdiacylglycerol-serine O-phosphatidyltransferase (EC 2.7.8.8), encoded by D461_RS0123110 or D461_RS0120445. MetaNetX MNXR28687.
- H+ + Phosphatidylserine (12-methyl-tetradecanoyl, anteiso-C15) -> CO2 + Phosphatidylethanolamine (12-methyl-tetradecanoyl, anteiso-C15) in the cytosol. anteisopentadecanoyl-phosphatidylserine decarboxylase (EC 4.1.1.65), encoded by D461_RS0102415. MetaNetX MNXR28693.
- fa12coa,Anteiso-C17:0 CoA Anteisoheptadecanoyl-CoA + Glycerol 3-phosphate -> 1-anteisoheptadecanoyl-sn-glycerol 3-phosphate (14-methyl-hexadecanoyl, anteiso-C17) + CoA in the cytosol. anteisoheptadecanoyl-glycerol-3-phosphate O-acyltransferase (EC 2.3.1.15), encoded by D461_RS0119165 and D461_RS0104100. MetaNetX MNXR28663.
- 1-anteisoheptadecanoyl-sn-glycerol 3-phosphate (14-methyl-hexadecanoyl, anteiso-C17) + fa12coa,Anteiso-C17:0 CoA Anteisoheptadecanoyl-CoA -> CoA + 1,2-dianteisoheptadecanoyl-sn-glycerol 3-phosphate (14-methyl-hexadecanoyl, anteiso-C17) in the cytosol. anteisoheptadecanoyl-1-acylglycerol-3-phosphate O-acyltransferase (EC 2.3.1.51), encoded by D461_RS0107010 or D461_RS33800 or D461_RS0124190. MetaNetX MNXR28671.
- CTP + H+ + 1,2-dianteisoheptadecanoyl-sn-glycerol 3-phosphate (14-methyl-hexadecanoyl, anteiso-C17) -> CDP-1,2-dianteisoheptadecanoylglycerol (14-methyl-hexadecanoyl, anteiso-C17) + Diphosphate in the cytosol. anteisoheptadecanoyl-phosphatidate cytidylyltransferase (EC 2.7.7.41), encoded by D461_RS0123885 or D461_RS0116280 or D461_RS0107015. MetaNetX MNXR80502.